Arginine and proline metabolism in Intestinimonas butyriciproducens
Subsystem of KBase model GCF_001454945.1, a genome-scale metabolic model of Intestinimonas butyriciproducens. It holds 15 reactions and 14 genes.
The model file names no subsystems; reactions are grouped by the subsystem or pathway that their identifiers have in BiGG, VMH, KEGG or MetaCyc, so a group may be only a fragment of its pathway.

1. N2-Acetyl-L-ornithine:2-oxoglutarate aminotransferase, EC 2.6.1.11
   2-Oxoglutarate + N-Acetylornithine <-> L-Glutamate + 2-Acetamido-5-oxopentanoate  (cytosol)
   Genes: IB211_RS09765
   KEGG R02283

2. ATP:L-glutamate 5-phosphotransferase, EC 2.7.2.11
   ATP + L-Glutamate <-> ADP + L-Glutamyl 5-phosphate  (cytosol)
   Genes: IB211_RS12755
   KEGG R00239

3. L-glutamate-5-semialdehyde:NADP+ 5-oxidoreductase (phosphorylating), EC 1.2.1.41
   NADPH + H+ + L-Glutamyl 5-phosphate -> NADP + Phosphate + L-Glutamate5-semialdehyde  (cytosol)
   Genes: IB211_RS12760
   KEGG R03313

4. L-glutamate 5-semialdehyde dehydratase (spontaneous)
   L-Glutamate5-semialdehyde -> H2O + H+ + 1-Pyrroline-5-carboxylate  (cytosol)
   KEGG R03314

5. L-Proline:NADP+ 5-oxidoreductase, EC 1.5.1.2
   NADP + L-Proline <-> NADPH + 2 H+ + 1-Pyrroline-5-carboxylate  (cytosol)
   Genes: IB211_RS07860
   KEGG R01251

6. L-Proline:NAD+ 5-oxidoreductase, EC 1.5.1.2
   NAD + L-Proline <-> NADH + 2 H+ + 1-Pyrroline-5-carboxylate  (cytosol)
   Genes: IB211_RS07860
   KEGG R01248

7. Acetyl-CoA:L-glutamate N-acetyltransferase, EC 2.3.1.1
   Acetyl-CoA + L-Glutamate -> CoA + H+ + N-Acetyl-L-glutamate  (cytosol)
   Genes: IB211_RS08330 and IB211_RS09775
   KEGG R00259

8. N2-Acetyl-L-ornithine:L-glutamate N-acetyltransferase, EC 2.3.1.35
   L-Glutamate + N-Acetylornithine <-> Ornithine + N-Acetyl-L-glutamate  (cytosol)
   Genes: IB211_RS09775
   KEGG R02282

9. N2-Acetyl-L-ornithine amidohydrolase, EC 3.5.1.14, 3.5.1.16
   H2O + N-Acetylornithine <-> Acetate + Ornithine  (cytosol)
   Genes: IB211_RS10165 and IB211_RS13490
   KEGG R00669

10. Carbamoyl-phosphate:L-ornithine carbamoyltransferase, EC 2.1.3.3
   Ornithine + Carbamoylphosphate -> Phosphate + H+ + Citrulline  (cytosol)
   Genes: IB211_RS13485 and IB211_RS15745 and IB211_RS09760
   KEGG R01398

11. L-ornithine carboxy-lyase (putrescine-forming), EC 4.1.1.17
   Ornithine + H+ -> CO2 + Putrescine  (cytosol)
   KEGG R00670

12. ATP:N-acetyl-L-glutamate 5-phosphotransferase, EC 2.7.2.8
   ATP + N-Acetyl-L-glutamate <-> ADP + n-acetylglutamyl-phosphate  (cytosol)
   Genes: IB211_RS09770
   KEGG R02649

13. N-acetyl-L-glutamate-5-semialdehyde:NADP+ 5-oxidoreductase (phosphrylating), EC 1.2.1.38
   NADPH + H+ + n-acetylglutamyl-phosphate -> NADP + Phosphate + 2-Acetamido-5-oxopentanoate  (cytosol)
   Genes: IB211_RS09780
   KEGG R03443

14. 4-Aminobutyraldehyde:NAD+ oxidoreductase, EC 1.2.1.3
   H2O + NADP + 4-Aminobutanal -> NADPH + 2 H+ + GABA  (cytosol)
   Genes: IB211_RS13585
   KEGG R01986

15. 4-aminobutanal:NAD+ 1-oxidoreductase, EC 1.2.1.-, 1.2.1.19, 1.2.1.3
   H2O + NAD + 4-Aminobutanal -> NADH + 2 H+ + GABA  (cytosol)
   Genes: IB211_RS13585
   KEGG R02549